AGORA2 Staphylococcus aureus M1462: Thiamine metabolism
Organism: Staphylococcus aureus M1462
9 reactions and 9 genes.

- Adenylyl-[ThiS protein] + S-sulfanylcysteine-[IscS protein] + Nicotinamide adenine dinucleotide phosphate - reduced ⇌ AMP + HS-[IscS protein] + Nicotinamide adenine dinucleotide phosphate + Thiocarboxy-[ThiS protein] in the cytosol. tRNA uracil 4-sulfurtransferase, encoded by 1158495.3.1738_21.peg.
- ATP + L-cysteine + 1-deoxy-D-xylulose 5-phosphate + L-tyrosine → 4-Hydroxy-benzyl alcohol + 4-Methyl-5-(2-phosphoethyl)-thiazole + L-alanine + AMP + Carbon dioxide + Water + proton + Diphosphate in the cytosol. thiazole phosphate synthesis, encoded by unknown gene and U99_RS12355 and unknown genes. MetaNetX MNXR69971.
- 2-Methyl-4-amino-5-hydroxymethylpyrimidine diphosphate + 4-Methyl-5-(2-phosphoethyl)-thiazole + proton → Diphosphate + Thiamin monophosphate in the cytosol. thiamine-phosphate diphosphorylase (EC 2.5.1.3), encoded by U99_RS14430. MetaNetX MNXR55960.
- 2-Methyl-4-amino-5-hydroxymethylpyrimidine diphosphate + 4-Methyl-5-[2-(phosphonooxy)ethyl]-1,3-thiazole-2-carboxylate + 2 proton ⇌ Carbon dioxide + Diphosphate + Thiamin monophosphate in the cytosol. Thiamine-phosphate diphosphorylase, encoded by 1158495.3.2033_5.peg.
- ATP + Thiamin → AMP + proton + Thiamine diphosphate in the cytosol. Thiamin Pyrophosphokinase (Ec 2.7.6.2), encoded by U99_RS10930. KEGG R00619; MetaNetX MNXR104886.
- Water + Thiamin → 4-Amino-5-hydroxymethyl-2-methylpyrimidine + 4-Methyl-5-(2-hydroxyethyl)-thiazole + proton in the cytosol. thiaminase (EC 3.5.99.2), encoded by U99_RS14445. MetaNetX MNXR5106.
- 4-Amino-5-hydroxymethyl-2-methylpyrimidine + ATP → 4-Amino-2-methyl-5-phosphomethylpyrimidine + ADP + proton in the cytosol. hydroxymethylpyrimidine kinase (ATP) (EC 2.7.1.49), encoded by U99_RS14440. MetaNetX MNXR2985.
- 4-Amino-2-methyl-5-phosphomethylpyrimidine + ATP → 2-Methyl-4-amino-5-hydroxymethylpyrimidine diphosphate + ADP in the cytosol. phosphomethylpyrimidine kinase (EC 2.7.4.7), encoded by 1158495.3.2035_18.peg. MetaNetX MNXR69768.
- 4-Methyl-5-(2-hydroxyethyl)-thiazole + ATP → 4-Methyl-5-(2-phosphoethyl)-thiazole + ADP + proton in the cytosol. hydroxyethylthiazole kinase (EC 2.7.1.50), encoded by U99_RS14435. MetaNetX MNXR2946.

Genes: U99_RS14435, U99_RS14440, 1158495.3.2035_18.peg, 1158495.3.1738_21.peg, U99_RS12355, U99_RS10930, U99_RS14445, U99_RS14430, 1158495.3.2033_5.peg